Bacteroides_SEED_model (alejandrocs98/masters-thesis), a genome-scale metabolic model of an organism or community that the file does not name: subsystems with one or two reactions
The model file names no subsystems; reactions are grouped by the subsystem or pathway that their identifiers have in BiGG, VMH, KEGG or MetaCyc, so a group may be only a fragment of its pathway.

methylglyoxal degradation VI
1. Propane 1 2 diol NAD plus oxidoreductase (rxn02209_c0), EC 1.1.1.77
   NAD + (R)-1,2-Propanediol <-> NADH + H+ + D-Lactaldehyde  (cytosol_0)
   Genes: BcWH2_03187

superpathway of purines degradation in plants
1. Guanosine aminohydrolase (rxn01547_c0), EC 3.5.4.15
   H2O + H+ + Guanosine <-> NH3 + Xanthosine  (cytosol_0)
   Genes: BcWH2_01412

superpathway of (Kdo)2-lipid A biosynthesis
1. D arabinose 5 phosphate aldose ketose isomerase (rxn01117_c0), EC 5.3.1.13
   D-Arabinose5-phosphate <-> D-Ribulose5-phosphate  (cytosol_0)
   Genes: BcWH2_00793

Ethylbenzene degradation
1. 2-Hydroxy-6-oxo-octa-2,4-dienoate acylhydrolase (rxn03667_c0), EC 3.7.1.-
   H2O + 2-Hydroxy-6-oxo-octa-2,4-dienoate <-> H+ + Propionate + Oxopent-4-enoate  (cytosol_0)
   Genes: BcWH2_01649

Biosynthesis of 12-, 14- and 16-membered macrolides
1. dTDP 3 dimethylamino 3 4 6 trideoxy alpha D glucopyranose 10 deoxymethynolide 3 dimethylamino 4 6 dideoxy alpha D glucosyltransferase (rxn04321_c0), EC 2.4.1.277
   dTDP-D-desosamine + 10-Deoxymethynolide <-> dTDP + YC-17  (cytosol_0)
   Genes: BcWH2_05079
2. dTDP 3 dimethylamino 3 4 6 trideoxy alpha D glucopyranose narbonolide 3 dimethylamino 4 6 dideoxy alpha D glucosyltransferase (rxn04322_c0), EC 2.4.1.277
   dTDP-D-desosamine + Narbonolide <-> dTDP + Narbomycin  (cytosol_0)
   Genes: BcWH2_05079

2-deoxy-D-glucose 6-phosphate degradation
1. 2-deoxy-D-gluconate 3-dehydrogenase (rxn02842_c0), EC 1.1.1.125
   NAD + 2-Deoxy-D-gluconate <-> NADH + H+ + 3-Dehydro-2-deoxy-D-gluconate  (cytosol_0)
   Genes: BcWH2_00794

spermine and spermidine degradation I
1. Spermidine acetyltransferase (rxn09264_c0), EC 2.3.1.57
   Acetyl-CoA + Spermidine -> CoA + H+ + N1-Acetylspermidine  (cytosol_0)
   Genes: BcWH2_01558

pyruvate fermentation to opines
1. N D 1 carboxyethyl beta alanine NAD plus oxidoreductase beta alanine forming (rxn00655_c0), EC 1.5.1.26
   H2O + NAD + beta-Alanopine <-> NADH + Pyruvate + H+ + beta-Alanine  (cytosol_0)
   Genes: BcWH2_02685 or BcWH2_02314 or BcWH2_05391

Carbon fixation pathways in prokaryotes
1. 3S citryl CoA oxaloacetate lyase acetyl CoA forming (rxn00259_c0), EC 4.1.3.34
   (3S)-Citryl-CoA <-> Acetyl-CoA + Oxaloacetate + H+  (cytosol_0)
   Genes: BcWH2_03416
2. Succinate:(acceptor) oxidoreductase (rxn00288_c0), EC 1.3.99.1
   Fumarate + FADH2 -> FAD + Succinate + H+  (cytosol_0)
   Genes: unknown gene and BcWH2_00875 and BcWH2_00876

L-proline biosynthesis II (from arginine)
1. L-Citrulline N5-carbamoyldihydrolase (rxn00465_c0), EC 3.5.1.20
   H2O + 2 H+ + Citrulline <-> CO2 + NH3 + Ornithine  (cytosol_0)
   Genes: BcWH2_04942

poly(ribitol phosphate) wall teichoic acid biosynthesis I (B. subtilis)
1. UDP N acetyl D mannosamine N acetyl beta D glucosaminyldiphosphoundecaprenol beta 1 4 N acetylmannosaminyltransferase (rxn03852_c0), EC 2.4.1.187
   UDP-N-acetyl-D-mannosamine + Undecaprenyl diphospho N-acetyl-glucosamine <-> UDP + N-Acetyl-beta-D-mannosaminyl-1,4-N-acetyl-D- glucosaminyldiphosphoundecaprenol  (cytosol_0)
   Genes: BcWH2_04970

Steroid biosynthesis
1. rxn07312 (rxn07312_c0), EC 2.1.1.41
   S-Adenosyl-L-methionine + Cycloartenol <-> S-Adenosyl-homocysteine + H+ + 24-Methylenecycloartanol  (cytosol_0)
   Genes: BcWH2_05390
2. S-Adenosyl-L-methionine:zymosterol C-methyltransferase (rxn03063_c0), EC 2.1.1.41
   S-Adenosyl-L-methionine + Zymosterol <-> S-Adenosyl-homocysteine + H+ + Fecosterol  (cytosol_0)
   Genes: BcWH2_05390

D-Glutamine and D-glutamate metabolism
1. glutamate racemase (rxn00193_c0), EC 5.1.1.3
   L-Glutamate <-> D-Glutamate  (cytosol_0)
   Genes: BcWH2_00023 or BcWH2_03552
2. D glutamate hydro lyase cyclizing 5 oxo D proline forming (rxn01157_c0), EC 4.2.1.48
   D-Glutamate <-> H2O + 5-Oxo-D-proline  (cytosol_0)
   Genes: BcWH2_02941

Steroid hormone biosynthesis
1. 3beta-Hydroxyandrost-5-en-17-one 3-sulfate sulfohydrolase (rxn02444_c0), EC 3.1.6.2
   H2O + Dehydroepiandrosterone sulfate <-> Sulfate + H+ + DHA  (cytosol_0)
   Genes: BcWH2_00214 or BcWH2_02391 or BcWH2_02394

citrate lyase activation
1. ATP 3 dephospho CoA 5 triphosphoribosyltransferase (rxn09320_c0), EC 2.4.2.52, 2.7.8.25
   ATP + Dephospho-CoA <-> Adenine + 2'-(5''-triphosphoribosyl)-3'-dephospho-CoA  (cytosol_0)
   Genes: BcWH2_01066

Clavulanic acid biosynthesis
1. rxn03762 (rxn03762_c0), EC 2.5.1.66
   L-Arginine + Glyceraldehyde3-phosphate <-> Phosphate + H+ + L-N2-(2-Carboxyethyl)arginine  (cytosol_0)
   Genes: BcWH2_03679

1,3-propanediol biosynthesis (engineered)
1. D-glucose transport in via proton symport (rxn05573_c0)
   D-Glucose [extracellular_0] + H+ [extracellular_0] <-> D-Glucose [cytosol_0] + H+ [cytosol_0]
   Genes: BcWH2_01461

Arachidonic acid metabolism
1. Glutathione: 15-HPETE oxidoreductase (rxn04841_c0), EC 1.11.1.9
   2 GSH + 15(S)-HPETE <-> H2O + Oxidized glutathione + 15(S)-HETE  (cytosol_0)
   Genes: BcWH2_01529
2. Glutathione: 5-HPETE oxidoreductase (rxn04840_c0), EC 1.11.1.9
   2 GSH + 5(S)-HPETE <-> H2O + Oxidized glutathione + 5-HETE  (cytosol_0)
   Genes: BcWH2_01529

Ether lipid metabolism
1. rxn07261 (rxn07261_c0), EC 2.7.8.1
   CMP + 2 H+ + Plasmenylethanolamine <-> CDPethanolamine + 1-Alkenyl-2-acylglycerol  (cytosol_0)
   Genes: BcWH2_00248
2. CDPethanolamine 1 alkyl 2 acylglycerol ethanolaminephosphotransferase (rxn07100_c0), EC 2.7.8.1
   CDPethanolamine + 1-Alkyl-2-acylglycerol <-> CMP + 2 H+ + 1-Alkyl-2-acylglycerophosphoethanolamine  (cytosol_0)
   Genes: BcWH2_00248

Cyanoamino acid metabolism
1. formamide hydro lyase cyanide forming (rxn01023_c0), EC 2.7.1.59, 4.2.1.66, 5.1.3.8
   Formamide <-> H2O + HCN  (cytosol_0)
   Genes: BcWH2_03601
2. (Z)-phenylacetaldehyde-oxime hydro-lyase (rxn07454_c0), EC 4.99.1.7
   (Z)-Phenylacetaldehyde oxime <-> H2O + Benzyl cyanide  (cytosol_0)
   Genes: BcWH2_02009

Lipoic acid metabolism
1. ATP:lipoate adenylyltransferase (rxn07584_c0), EC 2.7.7.63
   ATP + Lipoate <-> PPi + Lipoyl-AMP  (cytosol_0)
   Genes: BcWH2_02459

Tyrosine metabolism
1. S-Adenosyl-L-methionine:tyramine N-methyltransferase (rxn01717_c0), EC 2.1.1.27
   S-Adenosyl-L-methionine + Tyramine <-> S-Adenosyl-homocysteine + H+ + N-Methyltyramine  (cytosol_0)
   Genes: BcWH2_01650
2. 3,4-Dihydroxyphenylethyleneglycol:NAD+ oxidoreductase (rxn03333_c0), EC 1.1.1.1
   NAD + 3,4-Dihydroxyphenylethyleneglycol <-> NADH + H+ + 3,4-Dihydroxymandelaldehyde  (cytosol_0)
   Genes: BcWH2_01457 or BcWH2_02658

succinoglycan biosynthesis
1. UDP galactose:undecaprenyl-phosphate galactose phosphotransferase (rxn01119_c0), EC 2.7.8.6
   UDP-galactose + Undecaprenylphosphate <-> UMP + alpha-D-Galactosyl-diphosphoundecaprenol  (cytosol_0)
   Genes: BcWH2_01523 or BcWH2_03572 or BcWH2_04452

Indole alkaloid biosynthesis
1. S Adenosyl L methionine 16 methoxy 2 3 dihydro 3 hydroxytabersonine N methyltransferase (rxn02819_c0), EC 2.1.1.99
   S-Adenosyl-L-methionine + 16-Methoxy-2,3-dihydro-3-hydroxytabersonine <-> S-Adenosyl-homocysteine + H+ + Deacetoxyvindoline  (cytosol_0)
   Genes: BcWH2_01694

DDT degradation
1. rxn06905 (rxn06905_c0), EC 3.7.1.-
   H2O + 6-Oxo-2-hydroxy-7-(4'-chlorophenyl)-3,8,8-trichloroocta-2E,4E,7E- trienoate <-> H+ + 2-(4'-Chlorophenyl)-3,3-dichloropropenoate + 2-Hydroxy-3-chloropenta-2,4-dienoate  (cytosol_0)
   Genes: BcWH2_01649

superpathway of chorismate metabolism
1. GTP 7,8-8,9-dihydrolase (rxn00299_c0), EC 3.5.4.16
   H2O + GTP -> Formate + H+ + 7,8-Dihydroneopterin 3'-triphosphate  (cytosol_0)
   Genes: BcWH2_02936

choline-O-sulfate degradation
1. Choline sulfate sulfohydrolase (rxn00756_c0), EC 3.1.6.6
   H2O + Choline sulfate -> Sulfate + H+ + Choline  (cytosol_0)
   Genes: BcWH2_02391 or BcWH2_02394 or BcWH2_00214

Phenylpropanoid biosynthesis
1. beta-D-Glucosyl-2-coumarinate glucohydrolase (rxn03402_c0), EC 3.2.1.21
   H2O + beta-D-Glucosyl-2-coumarinate <-> D-Glucose + 2-Coumarinate  (cytosol_0)
   Genes: BcWH2_00911 or BcWH2_05007 or BcWH2_00518 or BcWH2_01021 or BcWH2_01020

Chloroalkane and chloroalkene degradation
1. trans-3-Chloro-2-propene-1-ol:NAD+ oxidoreductase (rxn14054_c0), EC 1.1.1.1
   NAD + trans-3-Chloro-2-propene-1-ol <-> NADH + H+ + 3-Chloroallyl aldehyde  (cytosol_0)
   Genes: BcWH2_01457 or BcWH2_02658
2. cis-3-Chloro-2-propene-1-ol:NAD+ oxidoreductase (rxn14089_c0), EC 1.1.1.1
   NAD + cis-3-Chloro-2-propene-1-ol <-> NADH + H+ + cis-3-Chloroallyl aldehyde  (cytosol_0)
   Genes: BcWH2_01457 or BcWH2_02658

Nitrogen metabolism
1. ammonia NAD plus oxidoreductase (rxn00109_c0), EC 1.7.1.10, 1.7.99.1
   H2O + NAD + NH3 <-> NADH + 2 H+ + Hydroxylamine  (cytosol_0)
   Genes: BcWH2_04738
2. ammonia:ferricytochrome-c oxidoreductase (rxn03978_c0), EC 1.7.2.2
   2 H2O + NH3 + 6 Cytochrome c3+ <-> 8 H+ + Nitrite + 6 Cytochrome c2+  (cytosol_0)
   Genes: BcWH2_04744

Ubiquinone and other terpenoid-quinone biosynthesis
1. L-Tyrosine:2-oxoglutarate aminotransferase (rxn00527_c0), EC 2.6.1.1, 2.6.1.5, 2.6.1.57
   2-Oxoglutarate + L-Tyrosine <-> L-Glutamate + p-hydroxyphenylpyruvate  (cytosol_0)
   Genes: (BcWH2_01562 or BcWH2_02940 or BcWH2_05241) or BcWH2_02940 or (unknown gene and BcWH2_04003)

rubber biosynthesis
1. Farnesyl diphosphate Isopentenyl diphosphate farnesyl cistransferase (rxn03843_c0), EC 2.5.1.-
   Isopentenyldiphosphate + Farnesyldiphosphate -> PPi + H+ + trans,trans,cis-Geranylgeranyl diphosphate  (cytosol_0)
   Genes: BcWH2_00019

sophoraflavanone G biosynthesis
1. dimethylallyl-diphosphate:leachianone-G 2''-dimethylallyltransferase (rxn14090_c0), EC 2.5.1.71
   DMAPP + Leachianone G <-> PPi + H+ + Sophoraflavanone G  (cytosol_0)
   Genes: BcWH2_04543 or BcWH2_01932
2. dimethylallyl-diphosphate:naringenin 8-dimethylallyltransferase (rxn14264_c0), EC 2.5.1.70
   DMAPP + Naringenin <-> PPi + H+ + Flavaprenin  (cytosol_0)
   Genes: BcWH2_01961 or BcWH2_03628

Fatty Acid Degradation
1. primary_alcohol:NAD+ oxidoreductase (rxn05871_c0), EC 1.1.1.1, 1.1.1.71
   NAD + 1-Alcohol <-> NADH + H+ + RCHO  (cytosol_0)
   Genes: BcWH2_01457 or BcWH2_02658

Glutathione metabolism
1. L cysteinylglycine dipeptidase (rxn00650_c0), EC 3.4.11.1, 3.4.11.2, 3.4.11.23
   H2O + Cys-Gly <-> Glycine + L-Cysteine  (cytosol_0)
   Genes: BcWH2_01306 or BcWH2_01500
2. Glutathione:hydrogen-peroxide oxidoreductase (rxn00205_c0), EC 1.11.1.9
   H2O2 + 2 GSH -> 2 H2O + Oxidized glutathione  (cytosol_0)
   Genes: BcWH2_01529 or BcWH2_01529

heterolactic fermentation
1. rxn11040 (rxn11040_c0), EC 1.1.1.343, 1.1.1.44
   NAD + 6-Phospho-D-gluconate <-> NADH + CO2 + D-Ribulose5-phosphate  (cytosol_0)
   Genes: BcWH2_04946

superpathway of phospholipid biosynthesis II (plants)
1. CTP:N-methylethanolamine-phosphate cytidylyltransferase (rxn02421_c0), EC 2.7.7.57
   CTP + N-Methylethanolamine phosphate <-> PPi + CDP-N-methylethanolamine  (cytosol_0)
   Genes: BcWH2_02929

ATP biosynthesis
1. F1 ATPase (rxn10042_c0), EC 3.6.3.14, 7.1.2.2
   ADP [cytosol_0] + Phosphate [cytosol_0] + 4 H+ [extracellular_0] <-> H2O [cytosol_0] + ATP [cytosol_0] + 3 H+ [cytosol_0]
   Genes: unknown gene and BcWH2_03176 and unknown gene and BcWH2_03177 and BcWH2_03170 and BcWH2_03171 and BcWH2_03178 and BcWH2_03172 and unknown gene

Biotin metabolism
1. 6 Carboxyhexanoyl CoA L alanine C carboxyhexanoyltransferase decarboxylating (rxn02297_c0), EC 2.3.1.47
   L-Alanine + H+ + Pimeloyl-CoA -> CoA + CO2 + 8-Amino-7-oxononanoate  (cytosol_0)
   Genes: BcWH2_05268
2. S-Adenosyl-L-methionine:8-amino-7-oxononanoate aminotransferase (rxn02312_c0), EC 2.6.1.62
   S-Adenosyl-L-methionine + 8-Amino-7-oxononanoate <-> 7-8-Diaminononanoate + S-Adenosyl-4-methylthio-2-oxobutanoate  (cytosol_0)
   Genes: BcWH2_05267

D-Alanine metabolism
1. alanine racemase (rxn00283_c0), EC 5.1.1.1
   L-Alanine <-> D-Alanine  (cytosol_0)
   Genes: BcWH2_02009

Dioxin degradation
1. 2-Hydroxy-6-oxo-(2'-aminophenyl)-hexa-2,4-dienoate benzoylhydrolase (rxn03666_c0), EC 3.7.1.-, 3.7.1.13
   H2O + 2-Hydroxy-6-oxo-(2'-aminophenyl)-hexa-2,4-dienoate <-> H+ + Anthranilate + Oxopent-4-enoate  (cytosol_0)
   Genes: BcWH2_01649

Caprolactam degradation
1. Cyclohexylamine:oxygen oxidoreductase (deaminating) (rxn01600_c0), EC 1.4.3.12
   H2O + O2 + Cyclohexanamine <-> NH3 + H2O2 + Cyclohexanone  (cytosol_0)
   Genes: BcWH2_00721

superpathway of methylglyoxal degradation
1. D-lactate dehydrogenase (rxn08783_c0), EC 1.1.-.-, 1.1.2.4, 1.1.5.-
   D-Lactate + Ubiquinone-8 -> Pyruvate + Ubiquinol-8  (cytosol_0)
   Genes: BcWH2_02586

aerobic respiration I (cytochrome c)
1. dihydronicotinamide adenine dinucleotide coenzyme Q reductase (rxn08975_c0), EC 1.6.5.2, 1.6.5.3, 1.6.5.9
   NADH + H+ + Ubiquinone-8 -> NAD + Ubiquinol-8  (cytosol_0)
   Genes: BcWH2_03349 or BcWH2_05335
2. fumarate reductase complex ie FRD involved in anaerobic respiration repressed in aerobic respiration (rxn09272_c0), EC 1.3.5.1, 1.3.99.1
   Succinate + Ubiquinone-8 <-> Fumarate + Ubiquinol-8  (cytosol_0)
   Genes: BcWH2_00876 or (BcWH2_00876 and BcWH2_00875)

Xylene degradation
1. 2-Hydroxy-6-oxo-7-methylocta-2,4-dienoate acylhydrolase (rxn03665_c0), EC 3.7.1.-
   H2O + 2-Hydroxy-6-oxo-7-methylocta-2,4-dienoate <-> H+ + Oxopent-4-enoate + Isobutyrate  (cytosol_0)
   Genes: BcWH2_01649
2. 2-hydroxymuconic semi-aldehyde (m-xylene) (rxn03486_c0), EC 3.7.1.-
   Acetate + H+ + Oxopent-4-enoate <-> H2O + 2-Hydroxy-6-oxo-hept-2,4-dienoate  (cytosol_0)
   Genes: BcWH2_01649

lactose degradation II
1. 3-Ketolactose galactohydrolase (rxn03273_c0), EC 3.2.1.23
   H2O + 3-Ketolactose <-> beta-D-Glucose + 3-Keto-beta-D-galactose  (cytosol_0)
   Genes: BcWH2_00837 or BcWH2_04173 or BcWH2_04717 or BcWH2_05446 or BcWH2_02406 or BcWH2_01185 or BcWH2_03045 or BcWH2_04353 or BcWH2_00275 or BcWH2_04671 or BcWH2_03784 or BcWH2_02413 or BcWH2_05121 or BcWH2_00562 or BcWH2_04600 or BcWH2_00219 or BcWH2_02441 or BcWH2_00711 or BcWH2_04499 or BcWH2_04669 or BcWH2_02415 or BcWH2_01215 or BcWH2_02484 or BcWH2_02442 or BcWH2_04174 or BcWH2_00237 or BcWH2_03888 or BcWH2_05173 or BcWH2_03061 or BcWH2_00410 or BcWH2_02564 or BcWH2_01030 or BcWH2_03914 or BcWH2_00531 or BcWH2_01034 or BcWH2_00597 or BcWH2_00567 or BcWH2_02443 or BcWH2_04512 or BcWH2_04670 or BcWH2_02556 or BcWH2_04607 or BcWH2_02870 or BcWH2_01630 or BcWH2_05111 or BcWH2_02869 or BcWH2_00841

acetoin degradation
1. acetyl CoA acetoin O acetyltransferase (rxn09953_c0), EC 2.3.1.190
   NAD + CoA + ACTN <-> NADH + Acetyl-CoA + H+ + Acetaldehyde  (cytosol_0)
   Genes: BcWH2_02458 and BcWH2_02457 and BcWH2_02460 and BcWH2_02457

Carotenoid biosynthesis
1. violaxanthin-neoxanthin isomerase (epoxide-opening) (rxn04757_c0), EC 5.3.99.9
   Violaxanthin <-> Neoxanthin  (cytosol_0)
   Genes: BcWH2_03611
2. violaxanthin neoxanthin isomerase epoxide opening (rxn04760_c0), EC 5.3.99.9
   9'-cis-Neoxanthin <-> 9-cis-Violaxanthin  (cytosol_0)
   Genes: BcWH2_03611

Fatty acid elongation
1. Palmitoyl-CoA hydrolase (rxn00943_c0), EC 3.1.2.2, 3.1.2.22
   H2O + Palmitoyl-CoA <-> CoA + H+ + Palmitate  (cytosol_0)
   Genes: BcWH2_02958

Metabolism of xenobiotics by cytochrome P450
1. Trichloroethanol:NAD+ oxidoreductase (rxn04908_c0), EC 1.1.1.1
   NADH + H+ + Chloral hydrate <-> H2O + NAD + Trichloroethanol  (cytosol_0)
   Genes: BcWH2_01457 or BcWH2_02658

L-methionine salvage from L-homocysteine
1. S methylmethionine homocysteine transmethylase (rxn08703_c0), EC 2.1.1.10
   Homocysteine + S-Methyl-L-methionine <-> 2 L-Methionine + H+  (cytosol_0)
   Genes: BcWH2_01443

Zeatin biosynthesis
1. 2-Isopentenyl-diphosphate:ATP delta2-isopentenyltransferase (rxn07841_c0), EC 2.5.1.-, 2.5.1.112
   ATP + DMAPP <-> PPi + H+ + Isopentenyl-ATP  (cytosol_0)
   Genes: BcWH2_00078
2. 2-Isopentenyl-diphosphate:ADP delta2-isopentenyltransferase (rxn07842_c0), EC 2.5.1.-, 2.5.1.112
   ADP + DMAPP <-> PPi + H+ + Isopentenyl-ADP  (cytosol_0)
   Genes: BcWH2_00078

long-chain fatty acid activation
1. acyl coenzyme A ligase (rxn09449_c0), EC 6.2.1.3
   ATP + CoA + ocdca -> PPi + AMP + H+ + strcoa  (cytosol_0)
   Genes: BcWH2_01474 or BcWH2_00187 or BcWH2_01045 or BcWH2_04950 or BcWH2_02911 or BcWH2_03487 or BcWH2_04460 or BcWH2_03074
2. acyl coenzyme A ligase (rxn05736_c0), EC 6.2.1.3
   ATP + CoA + Myristic acid -> PPi + AMP + H+ + Myristoyl-CoA  (cytosol_0)
   Genes: BcWH2_02911 or BcWH2_03487 or BcWH2_04950 or BcWH2_00187 or BcWH2_01474 or BcWH2_01045 or BcWH2_04460 or BcWH2_03074

L-lysine biosynthesis V
1. rxn04658 (rxn04658_c0), EC 1.2.1.-
   NADPH + H+ + N2-Acetyl-L-aminoadipyl-delta-phosphate -> NADP + Phosphate + N2-Acetyl-L-aminoadipate semialdehyde  (cytosol_0)
   Genes: BcWH2_00091

Sesquiterpenoid and triterpenoid biosynthesis
1. 2E 6E farnesyl diphosphate lyase 3E 6E alpha farnesene forming (rxn14294_c0), EC 4.2.3.46
   Farnesyldiphosphate <-> PPi + H+ + alpha-Farnesene  (cytosol_0)
   Genes: BcWH2_05426

Glycerolipid metabolism
1. Glycerol:NAD+ oxidoreductase (rxn00763_c0), EC 1.1.1.-, 1.1.1.1, 1.1.1.21
   NAD + Glycerol <-> NADH + H+ + D-Glyceraldehyde  (cytosol_0)
   Genes: BcWH2_01457 or BcWH2_02658
2. ATP:glycerone phosphotransferase (rxn00744_c0), EC 2.7.1.29
   ATP + Glycerone <-> ADP + H+ + Glycerone-phosphate  (cytosol_0)
   Genes: BcWH2_03878 or BcWH2_03877

sedoheptulose bisphosphate bypass
1. ATP:Sedoheptulose 7-phosphate 1-phosphotransferase (rxn01343_c0), EC 2.7.1.11
   ATP + Sedoheptulose7-phosphate <-> ADP + H+ + Sedoheptulose 1,7-bisphosphate  (cytosol_0)
   Genes: BcWH2_05407 or BcWH2_00348

Glycosphingolipid biosynthesis - ganglio series
1. D Galactosyl N acetyl D galactosaminyl N acetylneuraminyl D galactosyl D glucosylceramide galactohydrolase (rxn11612_c0), EC 3.2.1.23
   H2O + GM1 <-> Galactose + GM2  (cytosol_0)
   Genes: BcWH2_00562 or BcWH2_05121 or BcWH2_04600 or BcWH2_00219 or BcWH2_02441 or BcWH2_02413 or BcWH2_04669 or BcWH2_04499 or BcWH2_00711 or BcWH2_01215 or BcWH2_02484 or BcWH2_02415 or BcWH2_04173 or BcWH2_00837 or BcWH2_02406 or BcWH2_04717 or BcWH2_05446 or BcWH2_03045 or BcWH2_01185 or BcWH2_03784 or BcWH2_04353 or BcWH2_00275 or BcWH2_04671 or BcWH2_02443 or BcWH2_00567 or BcWH2_00597 or BcWH2_02556 or BcWH2_04512 or BcWH2_04670 or BcWH2_05111 or BcWH2_02870 or BcWH2_04607 or BcWH2_01630 or BcWH2_00841 or BcWH2_02869 or BcWH2_02442 or BcWH2_04174 or BcWH2_03888 or BcWH2_05173 or BcWH2_00237 or BcWH2_03061 or BcWH2_00410 or BcWH2_01030 or BcWH2_02564 or BcWH2_00531 or BcWH2_03914 or BcWH2_01034

L-cysteine degradation III
1. 3-mercaptopyruvate:cyanide sulfurtransferase (rxn02230_c0), EC 2.8.1.2
   HCN + Mercaptopyruvate <-> Pyruvate + H+ + Thiocyanate  (cytosol_0)
   Genes: BcWH2_05267

pentose phosphate pathway (oxidative branch) I
1. D glucose 6 phosphate NADP plus 1 oxidoreductase (rxn00604_c0), EC 1.1.1.363, 1.1.1.49
   NADP + D-glucose-6-phosphate <-> NADPH + H+ + 6-phospho-D-glucono-1-5-lactone  (cytosol_0)
   Genes: BcWH2_04945

Monoterpenoid biosynthesis
1. geranyl-diphosphate diphosphate-lyase [(3R)-linalool-forming] (rxn07448_c0), EC 4.2.3.26
   H2O + Geranyldiphosphate <-> PPi + H+ + Linalool  (cytosol_0)
   Genes: BcWH2_03078

2'-deoxymugineic acid phytosiderophore biosynthesis
1. S adenosyl L methionine S adenosyl L methionine 3 amino 3 carboxypropyltransferase (rxn00055_c0), EC 2.5.1.43
   3 S-Adenosyl-L-methionine <-> 4 H+ + 3 5-Methylthioadenosine + Nicotianamine  (cytosol_0)
   Genes: BcWH2_00819 or BcWH2_05256